filtered-Reactions.tbl (DriesClose/Validation-PaRMMoSaHN): 4-aminobutanoate degradation V
Organism: an organism or community that the file does not name
10 reactions and 7 genes.

reaction | equation | compartment | EC | gene rule | PMID
4-Hydroxybutanoate:NAD+ oxidoreductase | NAD + 4-Hydroxybutanoate <-> H+ + NADH + 4-Oxobutanoate | cytosol | 1.1.1.61 | BCPNCO_08160 | -
4-Aminobutanoate:2-oxoglutarate aminotransferase | 2-Oxoglutarate + GABA <-> L-Glutamate + 4-Oxobutanoate | cytosol | 2.6.1.19 | BCPNCO_07445 | -
L-Glutamate:NAD+ oxidoreductase (deaminating) | H2O + NAD + L-Glutamate <-> H+ + NH3 + NADH + 2-Oxoglutarate | cytosol | 1.4.1.2 | BCPNCO_03940 | -
beta-alanine:2-oxoglutarate aminotransferase | 2-Oxoglutarate + beta-Alanine <-> L-Glutamate + 3-Oxopropanoate | cytosol | 2.6.1.19 | BCPNCO_07120 or BCPNCO_07445 | -
Butyryl-CoA dehydrogenase (Etf complex) | 2 NADH + Crotonyl-CoA + 2 Oxidizedferredoxin -> 2 NAD + Butyryl-CoA + 2 Reducedferredoxin | cytosol | 1.3.1.109 | BCPNCO_12975 or BCPNCO_13890 | -
Butanoyl-CoA:acetate CoA-transferase | Acetate + Butyryl-CoA <-> Acetyl-CoA + Butyrate | cytosol | 2.8.3.8 | BCPNCO_19945 | -
Acetoacetyl-CoA:acetate CoA-transferase | Acetoacetyl-CoA + Acetate <-> Acetyl-CoA + Acetoacetate | cytosol | 2.8.3.8 | BCPNCO_19945 | -
3-hydroxy-5-oxohexanoyl-CoA:acetate CoA-transferase | H+ + Acetyl-CoA + 3-Hydroxy-5-oxohexanoate <-> Acetate + 3-Hydroxy-5-oxohexanoyl-CoA | cytosol | 2.8.3.8 | BCPNCO_19945 | -
Acyl-CoA:acetate CoA-transferase | Acetate + Acyl-CoA -> H+ + Acetyl-CoA + Alkanate | cytosol | 2.8.3.8 | BCPNCO_19945 | -
Acetyl-CoA:hexanoate-CoA transferase | Acetyl-CoA + Hexanoate <-> Acetate + Hexanoyl-CoA | cytosol | 2.8.3.8 | BCPNCO_19945 | -

Genes: BCPNCO_03940, BCPNCO_07120, BCPNCO_07445, BCPNCO_19945, BCPNCO_08160, BCPNCO_12975, BCPNCO_13890